One subsystem of KBase model GCF_000767615.3, a genome-scale metabolic model of Pandoraea pnomenusa: 9 reactions and 7 genes.
The model file names no subsystems; reactions are grouped by the subsystem or pathway that their identifiers have in BiGG, VMH, KEGG or MetaCyc, so a group may be only a fragment of its pathway.

1. D-ribulose 5-phosphate formate-lyase (L-3,4-dihydroxybutan-2-one 4-phosphate-forming), EC 4.1.99.12
   D-Ribulose5-phosphate => Formate + H+ + 3-4-dihydroxy-2-butanone4-phosphate  (cytosol)
   Genes: LV28_RS31830 and LV28_RS40450 and LV28_RS42545
   KEGG R07281

2. 5-amino-6-(D-ribitylamino)uracil butanedionetransferase, EC 2.5.1.78
   4--1-D-Ribitylamino-5-aminouracil + 3-4-dihydroxy-2-butanone4-phosphate <=> 2 H2O + Phosphate + H+ + 6-7-Dimethyl-8--1-D-ribityllumazine  (cytosol)
   Genes: LV28_RS42550
   KEGG R04457

3. 6,7-Dimethyl-8-(1-D-ribityl)lumazine:6,7-dimethyl-8-(1-D-ribityl)lumazine 2,3-butanediyltransferase, EC 2.5.1.9
   H+ + 2 6-7-Dimethyl-8--1-D-ribityllumazine => Riboflavin + 4--1-D-Ribitylamino-5-aminouracil  (cytosol)
   Genes: LV28_RS37840
   KEGG R00066

4. ATP:riboflavin 5'-phosphotransferase, EC 2.7.1.26
   ATP + Riboflavin <=> ADP + FMN + H+  (cytosol)
   Genes: LV28_RS29515
   KEGG R00549

5. ATP:FMN adenylyltransferase, EC 2.7.7.2
   ATP + FMN => PPi + FAD  (cytosol)
   Genes: LV28_RS29515
   KEGG R00161

6. GTP 7,8-8,9-dihydrolase (diphosphate-forming), EC 3.5.4.25
   3 H2O + GTP => PPi + Formate + 3 H+ + 2,5-Diamino-6-(5'-phosphoribosylamino)-4-pyrimidineone  (cytosol)
   Genes: LV28_RS40450 and LV28_RS42545
   KEGG R00425

7. 2,5-Diamino-6-hydroxy-4-(5-phosphoribosylamino)-pyrimidine 2-aminohydrolase, EC 3.5.4.26
   H2O + H+ + 2,5-Diamino-6-(5'-phosphoribosylamino)-4-pyrimidineone => NH3 + 5-Amino-6--5-phosphoribosylaminouracil  (cytosol)
   Genes: LV28_RS42485
   KEGG R03459

8. 5-amino-6-(5-phosphoribitylamino)uracil:NADP+ 1'-oxidoreductase, EC 1.1.1.193
   NADP + 5-Amino-6--5-phosphoribitylaminouracil <=> NADPH + H+ + 5-Amino-6--5-phosphoribosylaminouracil  (cytosol)
   Genes: LV28_RS42485
   KEGG R03458

9. pyrimidine phosphatase, EC 3.1.3.-, 3.1.3.104
   H2O + 5-Amino-6--5-phosphoribitylaminouracil => Phosphate + 4--1-D-Ribitylamino-5-aminouracil  (cytosol)
   KEGG R07280

Genes: LV28_RS31830, LV28_RS40450, LV28_RS42545, LV28_RS29515, LV28_RS42550, LV28_RS37840, LV28_RS42485

Subsystem: Riboflavin metabolism